Reactions with no subsystem in Saccharomyces cerevisiae S288C (part 10 of 11)
Subsystem of ecYeast9_PRESTO (HanhanXioyoge/ECOMAP), a genome-scale metabolic model of Saccharomyces cerevisiae S288C. It holds 2686 reactions and 666 genes.

2033. usage_prot_Q01802
   prot_pool -> prot_Q01802  (cytoplasm)

2034. usage_prot_P32332
   prot_pool -> prot_P32332  (cytoplasm)

2035. usage_prot_P33401
   prot_pool -> prot_P33401  (cytoplasm)

2036. usage_prot_P36001
   prot_pool -> prot_P36001  (cytoplasm)

2037. usage_prot_P34163
   prot_pool -> prot_P34163  (cytoplasm)

2038. usage_prot_P33421
   prot_pool -> prot_P33421  (cytoplasm)

2039. usage_prot_P36062
   prot_pool -> prot_P36062  (cytoplasm)

2040. usage_prot_Q00711
   prot_pool -> prot_Q00711  (cytoplasm)

2041. usage_prot_P36060
   prot_pool -> prot_P36060  (cytoplasm)

2042. usage_prot_P00950
   prot_pool -> prot_P00950  (cytoplasm)

2043. usage_prot_P36051
   prot_pool -> prot_P36051  (cytoplasm)

2044. usage_prot_P36029
   prot_pool -> prot_P36029  (cytoplasm)

2045. usage_prot_P32895
   prot_pool -> prot_P32895  (cytoplasm)

2046. usage_prot_P07149
   prot_pool -> prot_P07149  (cytoplasm)

2047. usage_prot_P08432
   prot_pool -> prot_P08432  (cytoplasm)

2048. usage_prot_P34230
   prot_pool -> prot_P34230  (cytoplasm)

2049. fatty acyl-CoA transport via ABC system (C12:0) (r_2219)
   ATP [cytoplasm] + H2O [cytoplasm] + lauroyl-CoA [cytoplasm] + 3.77794 prot_P34230 [cytoplasm] + 3.89071 prot_P41909 [cytoplasm] -> ADP [cytoplasm] + H+ [cytoplasm] + lauroyl-CoA [peroxisome] + phosphate [cytoplasm]
   Genes: PXA2 and PXA1

2050. fatty acyl-CoA transport via ABC system (C14:0) (r_2220)
   ATP [cytoplasm] + H2O [cytoplasm] + myristoyl-CoA [cytoplasm] + 3.80918 prot_P34230 [cytoplasm] + 3.92288 prot_P41909 [cytoplasm] -> ADP [cytoplasm] + H+ [cytoplasm] + myristoyl-CoA [peroxisome] + phosphate [cytoplasm]
   Genes: PXA2 and PXA1

2051. fatty acyl-CoA transport via ABC system (C16:1) (r_2222)
   ATP [cytoplasm] + H2O [cytoplasm] + palmitoleoyl-CoA(4-) [cytoplasm] + 3.38803 prot_P34230 [cytoplasm] + 3.48915 prot_P41909 [cytoplasm] -> ADP [cytoplasm] + H+ [cytoplasm] + phosphate [cytoplasm] + palmitoleoyl-CoA(4-) [peroxisome]
   Genes: PXA2 and PXA1

2052. fatty acyl-CoA transport via ABC system (C18:1) (r_2224)
   ATP [cytoplasm] + H2O [cytoplasm] + oleoyl-CoA [cytoplasm] + 3.40664 prot_P34230 [cytoplasm] + 3.50832 prot_P41909 [cytoplasm] -> ADP [cytoplasm] + H+ [cytoplasm] + oleoyl-CoA [peroxisome] + phosphate [cytoplasm]
   Genes: PXA2 and PXA1

2053. fatty acyl-CoA transport via ABC system (C20:0) (r_2225)
   ATP [cytoplasm] + H2O [cytoplasm] + icosanoyl-CoA [cytoplasm] + 3.37963 prot_P34230 [cytoplasm] + 3.4805 prot_P41909 [cytoplasm] -> ADP [cytoplasm] + H+ [cytoplasm] + phosphate [cytoplasm] + icosanoyl-CoA [peroxisome]
   Genes: PXA2 and PXA1

2054. fatty acyl-CoA transport via ABC system (C22:0) (r_2226)
   ATP [cytoplasm] + H2O [cytoplasm] + docosanoyl-CoA [cytoplasm] + 3.44896 prot_P34230 [cytoplasm] + 3.55191 prot_P41909 [cytoplasm] -> ADP [cytoplasm] + H+ [cytoplasm] + phosphate [cytoplasm] + docosanoyl-CoA [peroxisome]
   Genes: PXA2 and PXA1

2055. fatty acyl-CoA transport via ABC system (C24:0) (r_2227)
   ATP [cytoplasm] + H2O [cytoplasm] + tetracosanoyl-CoA [cytoplasm] + 3.49729 prot_P34230 [cytoplasm] + 3.60168 prot_P41909 [cytoplasm] -> ADP [cytoplasm] + H+ [cytoplasm] + phosphate [cytoplasm] + tetracosanoyl-CoA [peroxisome]
   Genes: PXA2 and PXA1

2056. fatty acyl-CoA transport via ABC system (C26:0) (r_2228)
   ATP [cytoplasm] + H2O [cytoplasm] + hexacosanoyl-CoA [cytoplasm] + 3.56431 prot_P34230 [cytoplasm] + 3.67069 prot_P41909 [cytoplasm] -> ADP [cytoplasm] + H+ [cytoplasm] + hexacosanoyl-CoA [peroxisome] + phosphate [cytoplasm]
   Genes: PXA2 and PXA1

2057. usage_prot_P32463
   prot_pool -> prot_P32463  (cytoplasm)

2058. usage_prot_P07236
   prot_pool -> prot_P07236  (cytoplasm)

2059. usage_prot_P00937
   prot_pool -> prot_P00937  (cytoplasm)

2060. usage_prot_P32368
   prot_pool -> prot_P32368  (cytoplasm)

2061. usage_prot_P28273
   prot_pool -> prot_P28273  (cytoplasm)

2062. usage_prot_P28272
   prot_pool -> prot_P28272  (cytoplasm)

2063. usage_prot_P36035
   prot_pool -> prot_P36035  (cytoplasm)

2064. usage_prot_P36007
   prot_pool -> prot_P36007  (cytoplasm)

2065. usage_prot_P36033
   prot_pool -> prot_P36033  (cytoplasm)

2066. usage_prot_Q02207
   prot_pool -> prot_Q02207  (cytoplasm)

2067. usage_prot_P36126
   prot_pool -> prot_P36126  (cytoplasm)

2068. usage_prot_P19145
   prot_pool -> prot_P19145  (cytoplasm)

2069. usage_prot_P36136
   prot_pool -> prot_P36136  (cytoplasm)

2070. usage_prot_P23500
   prot_pool -> prot_P23500  (cytoplasm)

2071. usage_prot_P23501
   prot_pool -> prot_P23501  (cytoplasm)

2072. usage_prot_P36143
   prot_pool -> prot_P36143  (cytoplasm)

2073. usage_prot_P33550
   prot_pool -> prot_P33550  (cytoplasm)

2074. usage_prot_P00431
   prot_pool -> prot_P00431  (cytoplasm)

2075. usage_prot_P36148
   prot_pool -> prot_P36148  (cytoplasm)

2076. usage_prot_P36150
   prot_pool -> prot_P36150  (cytoplasm)

2077. usage_prot_P36024
   prot_pool -> prot_P36024  (cytoplasm)

2078. usage_prot_P36156
   prot_pool -> prot_P36156  (cytoplasm)

2079. usage_prot_Q02046
   prot_pool -> prot_Q02046  (cytoplasm)

2080. usage_prot_P36165
   prot_pool -> prot_P36165  (cytoplasm)

2081. usage_prot_P32901
   prot_pool -> prot_P32901  (cytoplasm)

2082. usage_prot_P10963
   prot_pool -> prot_P10963  (cytoplasm)

2083. usage_prot_P54861
   prot_pool -> prot_P54861  (cytoplasm)

2084. nucleoside triphosphatase (r_0804_EXP_2), EC 3.6.1.5
   GTP + H2O + 0.291759 prot_P54861 -> GDP + H+ + phosphate  (cytoplasm)
   Genes: DNM1

2085. usage_prot_Q07804
   prot_pool -> prot_Q07804  (cytoplasm)

2086. usage_prot_P14772
   prot_pool -> prot_P14772  (cytoplasm)

2087. usage_prot_P04802
   prot_pool -> prot_P04802  (cytoplasm)

2088. usage_prot_Q3E731
   prot_pool -> prot_Q3E731  (cytoplasm)

2089. usage_prot_Q07824
   prot_pool -> prot_Q07824  (cytoplasm)

2090. usage_prot_Q07830
   prot_pool -> prot_Q07830  (cytoplasm)

2091. usage_prot_P21801
   prot_pool -> prot_P21801  (cytoplasm)

2092. usage_prot_P23900
   prot_pool -> prot_P23900  (cytoplasm)

2093. usage_prot_P32386
   prot_pool -> prot_P32386  (cytoplasm)

2094. usage_prot_Q12473
   prot_pool -> prot_Q12473  (cytoplasm)

2095. usage_prot_P0CD90
   prot_pool -> prot_P0CD90  (cytoplasm)

2096. usage_prot_P0CD98
   prot_pool -> prot_P0CD98  (cytoplasm)

2097. usage_prot_Q12358
   prot_pool -> prot_Q12358  (cytoplasm)

2098. usage_prot_Q12198
   prot_pool -> prot_Q12198  (cytoplasm)

2099. usage_prot_Q12390
   prot_pool -> prot_Q12390  (cytoplasm)

2100. usage_prot_Q12372
   prot_pool -> prot_Q12372  (cytoplasm)

2101. usage_prot_Q12525
   prot_pool -> prot_Q12525  (cytoplasm)

2102. usage_prot_Q07923
   prot_pool -> prot_Q07923  (cytoplasm)

2103. usage_prot_Q07938
   prot_pool -> prot_Q07938  (cytoplasm)

2104. usage_prot_Q07950
   prot_pool -> prot_Q07950  (cytoplasm)

2105. usage_prot_P23542
   prot_pool -> prot_P23542  (cytoplasm)

2106. usage_prot_P54113
   prot_pool -> prot_P54113  (cytoplasm)

2107. usage_prot_Q01519
   prot_pool -> prot_Q01519  (cytoplasm)

2108. usage_prot_P22217
   prot_pool -> prot_P22217  (cytoplasm)

2109. usage_prot_P06169
   prot_pool -> prot_P06169  (cytoplasm)

2110. usage_prot_Q12209
   prot_pool -> prot_Q12209  (cytoplasm)

2111. usage_prot_P32353
   prot_pool -> prot_P32353  (cytoplasm)

2112. usage_prot_Q12205
   prot_pool -> prot_Q12205  (cytoplasm)

2113. usage_prot_P37291
   prot_pool -> prot_P37291  (cytoplasm)

2114. usage_prot_P15624
   prot_pool -> prot_P15624  (cytoplasm)

2115. usage_prot_Q07993
   prot_pool -> prot_Q07993  (cytoplasm)

2116. usage_prot_P13181
   prot_pool -> prot_P13181  (cytoplasm)

2117. usage_prot_P52893
   prot_pool -> prot_P52893  (cytoplasm)

2118. usage_prot_Q12325
   prot_pool -> prot_Q12325  (cytoplasm)

2119. usage_prot_Q12385
   prot_pool -> prot_Q12385  (cytoplasm)

2120. usage_prot_Q12452
   prot_pool -> prot_Q12452  (cytoplasm)

2121. usage_prot_P38013
   prot_pool -> prot_P38013  (cytoplasm)

2122. usage_prot_Q12436
   prot_pool -> prot_Q12436  (cytoplasm)

2123. usage_prot_P20485
   prot_pool -> prot_P20485  (cytoplasm)

2124. choline kinase (r_0273), EC 2.7.1.32
   ATP + choline + 7.22407 prot_P20485 -> ADP + choline phosphate + H+  (cytoplasm)
   Genes: CKI1

2125. ethanolamine kinase (r_0368_EXP_2), EC 2.7.1.32, 2.7.1.82
   ATP + ethanolamine + 0.338691 prot_P20485 -> ADP + H+ + O-phosphoethanolamine  (cytoplasm)
   Genes: CKI1

2126. usage_prot_P16467
   prot_pool -> prot_P16467  (cytoplasm)

2127. usage_prot_Q99271
   prot_pool -> prot_Q99271  (cytoplasm)

2128. usage_prot_P09368
   prot_pool -> prot_P09368  (cytoplasm)

2129. usage_prot_Q12429
   prot_pool -> prot_Q12429  (cytoplasm)

2130. diphthine:ammonia ligase (AMP-forming) (r_4278), EC 6.3.1.14
   ammonium + ATP + Peptide diphthine + 8.00766 prot_Q12429 -> AMP + diphosphate + H+ + Peptide diphthamide  (cytoplasm)
   Genes: DPH6

2131. usage_prot_Q12455
   prot_pool -> prot_Q12455  (cytoplasm)

2132. usage_prot_Q12524
   prot_pool -> prot_Q12524  (cytoplasm)

2133. usage_prot_P52910
   prot_pool -> prot_P52910  (cytoplasm)

2134. usage_prot_P0CZ17
   prot_pool -> prot_P0CZ17  (cytoplasm)

2135. usage_prot_P0CX77
   prot_pool -> prot_P0CX77  (cytoplasm)

2136. usage_prot_P0CX78
   prot_pool -> prot_P0CX78  (cytoplasm)

2137. usage_prot_P0CX79
   prot_pool -> prot_P0CX79  (cytoplasm)

2138. usage_prot_Q06236
   prot_pool -> prot_Q06236  (cytoplasm)

2139. usage_prot_P32469
   prot_pool -> prot_P32469  (cytoplasm)

2140. usage_prot_P41939
   prot_pool -> prot_P41939  (cytoplasm)

2141. usage_prot_P10659
   prot_pool -> prot_P10659  (cytoplasm)

2142. usage_prot_Q06321
   prot_pool -> prot_Q06321  (cytoplasm)

2143. usage_prot_Q05779
   prot_pool -> prot_Q05779  (cytoplasm)

2144. usage_prot_Q05788
   prot_pool -> prot_Q05788  (cytoplasm)

2145. purine-nucleoside phosphorylase (r_0943), EC 2.4.2.1, 2.4.2.28, 3.2.2.3
   nicotinamide riboside + phosphate + 0.4007 prot_Q05788 -> alpha-D-ribose 1-phosphate(2-) + H+ + nicotinamide  (cytoplasm)
   Genes: PNP1

2146. usage_prot_Q05789
   prot_pool -> prot_Q05789  (cytoplasm)

2147. usage_prot_P32791
   prot_pool -> prot_P32791  (cytoplasm)

2148. usage_prot_Q05979
   prot_pool -> prot_Q05979  (cytoplasm)

2149. usage_prot_Q05998
   prot_pool -> prot_Q05998  (cytoplasm)

2150. usage_prot_Q06005
   prot_pool -> prot_Q06005  (cytoplasm)

2151. usage_prot_P22543
   prot_pool -> prot_P22543  (cytoplasm)

2152. usage_prot_Q01662
   prot_pool -> prot_Q01662  (cytoplasm)

2153. usage_prot_Q06549
   prot_pool -> prot_Q06549  (cytoplasm)

2154. usage_prot_P27472
   prot_pool -> prot_P27472  (cytoplasm)

2155. usage_prot_Q06147
   prot_pool -> prot_Q06147  (cytoplasm)

2156. usage_prot_Q05871
   prot_pool -> prot_Q05871  (cytoplasm)

2157. usage_prot_Q05874
   prot_pool -> prot_Q05874  (cytoplasm)

2158. usage_prot_P29029
   prot_pool -> prot_P29029  (cytoplasm)

2159. usage_prot_Q12349
   prot_pool -> prot_Q12349  (cytoplasm)

2160. usage_prot_Q05902
   prot_pool -> prot_Q05902  (cytoplasm)

2161. usage_prot_P23776
   prot_pool -> prot_P23776  (cytoplasm)

2162. usage_prot_P06106
   prot_pool -> prot_P06106  (cytoplasm)

2163. usage_prot_P19414
   prot_pool -> prot_P19414  (cytoplasm)

2164. usage_prot_P37297
   prot_pool -> prot_P37297  (cytoplasm)

2165. usage_prot_Q06702
   prot_pool -> prot_Q06702  (cytoplasm)

2166. usage_prot_Q06703
   prot_pool -> prot_Q06703  (cytoplasm)

2167. usage_prot_Q06178
   prot_pool -> prot_Q06178  (cytoplasm)

2168. nicotinamide-nucleotide adenylyltransferase (r_0783_EXP_2), EC 2.7.7.1, 2.7.7.18
   ATP + H+ + NMN + 0.236338 prot_Q06178 -> diphosphate + NAD  (cytoplasm)
   Genes: NMA1

2169. usage_prot_P38631
   prot_pool -> prot_P38631  (cytoplasm)

2170. usage_prot_Q06137
   prot_pool -> prot_Q06137  (cytoplasm)

2171. usage_prot_Q06143
   prot_pool -> prot_Q06143  (cytoplasm)

2172. usage_prot_Q06144
   prot_pool -> prot_Q06144  (cytoplasm)

2173. usage_prot_P49954
   prot_pool -> prot_P49954  (cytoplasm)

2174. usage_prot_P15019
   prot_pool -> prot_P15019  (cytoplasm)

2175. usage_prot_P06168
   prot_pool -> prot_P06168  (cytoplasm)

2176. usage_prot_Q05911
   prot_pool -> prot_Q05911  (cytoplasm)

2177. usage_prot_Q05919
   prot_pool -> prot_Q05919  (cytoplasm)

2178. usage_prot_P40319
   prot_pool -> prot_P40319  (cytoplasm)

2179. usage_prot_P09201
   prot_pool -> prot_P09201  (cytoplasm)

2180. usage_prot_P11325
   prot_pool -> prot_P11325  (cytoplasm)

2181. usage_prot_Q06708
   prot_pool -> prot_Q06708  (cytoplasm)

2182. usage_prot_P04039
   prot_pool -> prot_P04039  (cytoplasm)

2183. usage_prot_Q06685
   prot_pool -> prot_Q06685  (cytoplasm)

2184. 4PP-IP5 depyrophosphorylation to IP6 (r_0073_EXP_1), EC 2.7.4.21, 2.7.4.24, 3.6.1.52, 3.6.1.60
   4-diphospho-1D-myo-inositol pentakisphosphate + H2O + 0.948501 prot_Q06685 -> H+ + myo-inositol hexakisphosphate + phosphate  (cytoplasm)
   Genes: VIP1

2185. 6PP-IP5 depyrophosphorylation to IP6 (r_0092_EXP_1), EC 2.7.4.21, 2.7.4.24, 3.6.1.52, 3.6.1.60
   6-diphospho-1D-myo-inositol pentakisphosphate + H2O + 0.948501 prot_Q06685 -> H+ + myo-inositol hexakisphosphate + phosphate  (cytoplasm)
   Genes: VIP1

2186. usage_prot_P20051
   prot_pool -> prot_P20051  (cytoplasm)

2187. usage_prot_P50095
   prot_pool -> prot_P50095  (cytoplasm)

2188. usage_prot_P07991
   prot_pool -> prot_P07991  (cytoplasm)

2189. usage_prot_Q06204
   prot_pool -> prot_Q06204  (cytoplasm)

2190. hexokinase (D-mannose:ATP) (r_0535_EXP_1), EC 2.7.1.1
   ATP + D-mannose + 0.218339 prot_Q06204 -> ADP + D-mannose 6-phosphate + H+  (cytoplasm)
   Genes: NGK1

2191. ATP:D-glucosamine 6-phosphotransferase (r_4286), EC 2.7.1.1
   ATP + D-Glucosamine + 0.218339 prot_Q06204 -> ADP + alpha-D-glucosamine 6-phosphate + H+  (cytoplasm)
   Genes: NGK1

2192. ATP:D-fructose 6-phosphotransferase (r_4287), EC 2.7.1.1
   ATP + beta-D-Fructose + 0.218339 prot_Q06204 -> ADP + H+ + beta-D-Fructose 6-phosphate  (cytoplasm)
   Genes: NGK1

2193. usage_prot_P32366
   prot_pool -> prot_P32366  (cytoplasm)

2194. usage_prot_P12684
   prot_pool -> prot_P12684  (cytoplasm)

2195. hydroxymethylglutaryl CoA reductase (r_0558_EXP_1), EC 1.1.1.34
   3-hydroxy-3-methylglutaryl-CoA + 2 H+ + 2 NADPH + 1.54503 prot_P12684 -> (R)-mevalonate + CoA + 2 NADP(+)  (cytoplasm)
   Genes: HMG2

2196. mevalonate kinase (atp) (r_0735), EC 2.7.1.36
   (R)-mevalonate + ATP + 0.0689964 prot_P07277 -> (R)-5-phosphomevalonic acid + ADP + H+  (cytoplasm)
   Genes: ERG12

2197. mevalonate kinase (gtp) (r_0737), EC 2.7.1.36
   (R)-mevalonate + GTP + 0.0689964 prot_P07277 -> (R)-5-phosphomevalonic acid + GDP + H+  (cytoplasm)
   Genes: ERG12

2198. usage_prot_P50107
   prot_pool -> prot_P50107  (cytoplasm)

2199. usage_prot_P25087
   prot_pool -> prot_P25087  (cytoplasm)

2200. usage_prot_P49435
   prot_pool -> prot_P49435  (cytoplasm)

2201. usage_prot_P15274
   prot_pool -> prot_P15274  (cytoplasm)

2202. adenosine monophosphate deaminase (r_0143), EC 3.5.4.6
   AMP + H+ + H2O + 0.0545743 prot_P15274 -> ammonium + IMP  (cytoplasm)
   Genes: AMD1

2203. usage_prot_P32796
   prot_pool -> prot_P32796  (cytoplasm)

2204. usage_prot_P00175
   prot_pool -> prot_P00175  (cytoplasm)

2205. usage_prot_P50094
   prot_pool -> prot_P50094  (cytoplasm)

2206. usage_prot_Q04958
   prot_pool -> prot_Q04958  (cytoplasm)

2207. usage_prot_P54838
   prot_pool -> prot_P54838  (cytoplasm)

2208. usage_prot_P12683
   prot_pool -> prot_P12683  (cytoplasm)

2209. hydroxymethylglutaryl CoA reductase (r_0558_EXP_2), EC 1.1.1.34
   3-hydroxy-3-methylglutaryl-CoA + 2 H+ + 2 NADPH + 1.54415 prot_P12683 -> (R)-mevalonate + CoA + 2 NADP(+)  (cytoplasm)
   Genes: HMG1

2210. usage_prot_P81450
   prot_pool -> prot_P81450  (cytoplasm)

2211. usage_prot_Q04533
   prot_pool -> prot_Q04533  (cytoplasm)

2212. usage_prot_P54783
   prot_pool -> prot_P54783  (cytoplasm)

2213. usage_prot_P38427
   prot_pool -> prot_P38427  (cytoplasm)

2214. usage_prot_P13298
   prot_pool -> prot_P13298  (cytoplasm)

2215. usage_prot_P49017
   prot_pool -> prot_P49017  (cytoplasm)

2216. usage_prot_P32340
   prot_pool -> prot_P32340  (cytoplasm)

2217. usage_prot_P25297
   prot_pool -> prot_P25297  (cytoplasm)

2218. usage_prot_Q12746
   prot_pool -> prot_Q12746  (cytoplasm)

2219. usage_prot_P54839
   prot_pool -> prot_P54839  (cytoplasm)

2220. usage_prot_Q03674
   prot_pool -> prot_Q03674  (cytoplasm)

2221. usage_prot_P39105
   prot_pool -> prot_P39105  (cytoplasm)

2222. usage_prot_Q03677
   prot_pool -> prot_Q03677  (cytoplasm)

2223. usage_prot_P23585
   prot_pool -> prot_P23585  (cytoplasm)

2224. usage_prot_P20048
   prot_pool -> prot_P20048  (cytoplasm)

2225. usage_prot_P54781
   prot_pool -> prot_P54781  (cytoplasm)

2226. usage_prot_P50264
   prot_pool -> prot_P50264  (cytoplasm)

2227. usage_prot_Q04212
   prot_pool -> prot_Q04212  (cytoplasm)

2228. D-arabinose 1-dehydrogenase (NAD) (r_0320), EC 1.1.1.116
   D-arabinose + NAD + 0.0852288 prot_Q04212 -> D-arabinono-1,4-lactone + H+ + NADH  (cytoplasm)
   Genes: ARA2

2229. usage_prot_P37296
   prot_pool -> prot_P37296  (cytoplasm)

2230. usage_prot_P04710
   prot_pool -> prot_P04710  (cytoplasm)

2231. usage_prot_P38993
   prot_pool -> prot_P38993  (cytoplasm)

2232. usage_prot_Q04728
   prot_pool -> prot_Q04728  (cytoplasm)

2233. usage_prot_P07246
   prot_pool -> prot_P07246  (cytoplasm)

2234. usage_prot_Q04299
   prot_pool -> prot_Q04299  (cytoplasm)

2235. usage_prot_Q04301
   prot_pool -> prot_Q04301  (cytoplasm)

2236. usage_prot_Q03161
   prot_pool -> prot_Q03161  (cytoplasm)

2237. usage_prot_Q03175
   prot_pool -> prot_Q03175  (cytoplasm)

2238. usage_prot_P37012
   prot_pool -> prot_P37012  (cytoplasm)

2239. usage_prot_P07342
   prot_pool -> prot_P07342  (cytoplasm)

2240. usage_prot_Q04458
   prot_pool -> prot_Q04458  (cytoplasm)

2241. 2-Propyn-1-al:NAD+ oxidoreductase (r_4295), EC 1.2.1.3
   H2O + NAD + 2-Propynal + 0.0694201 prot_Q04458 -> 2 H+ + NADH + Propynoate  (cytoplasm)
   Genes: HFD1

2242. 2-Propyn-1-al:NAD+ oxidoreductase (reversible) (r_4295_REV), EC 1.2.1.3
   2 H+ + NADH + Propynoate + 0.0694201 prot_Q04458 -> H2O + NAD + 2-Propynal  (cytoplasm)
   Genes: HFD1

2243. D-Glucuronolactone:NAD+ oxidoreductase (r_4296), EC 1.2.1.3
   2 H2O + NAD + D-Glucuronolactone + 0.0694201 prot_Q04458 -> 3 H+ + NADH + D-Glucarate  (cytoplasm)
   Genes: HFD1

2244. 4-Trimethylammoniobutanal:NAD+ 1-oxidoreductase; 4-Trimethylammoniobutanal:NAD+ oxidoreductase (r_4297), EC 1.2.1.3
   H2O + NAD + 4-Trimethylammoniobutanal + 0.0694201 prot_Q04458 -> 2 H+ + NADH + 4-Trimethylammoniobutanoate  (cytoplasm)
   Genes: HFD1

2245. 4-Trimethylammoniobutanal:NAD+ 1-oxidoreductase; 4-Trimethylammoniobutanal:NAD+ oxidoreductase (reversible) (r_4297_REV), EC 1.2.1.3
   2 H+ + NADH + 4-Trimethylammoniobutanoate + 0.0694201 prot_Q04458 -> H2O + NAD + 4-Trimethylammoniobutanal  (cytoplasm)
   Genes: HFD1

2246. (S)-Methylmalonate semialdehyde:NAD+ oxidoreductase (r_4298), EC 1.2.1.3
   H2O + NAD + (S)-Methylmalonate semialdehyde + 0.0694201 prot_Q04458 -> 2 H+ + NADH + Methylmalonate  (cytoplasm)
   Genes: HFD1

2247. (S)-Methylmalonate semialdehyde:NAD+ oxidoreductase (reversible) (r_4298_REV), EC 1.2.1.3
   2 H+ + NADH + Methylmalonate + 0.0694201 prot_Q04458 -> H2O + NAD + (S)-Methylmalonate semialdehyde  (cytoplasm)
   Genes: HFD1

2248. Imidazole acetaldehyde:NAD+ oxidoreductase (r_4299), EC 1.2.1.3
   H2O + NAD + Imidazole-4-acetaldehyde + 0.0694201 prot_Q04458 -> 2 H+ + NADH + Imidazole-4-acetate  (cytoplasm)
   Genes: HFD1

2249. Imidazole acetaldehyde:NAD+ oxidoreductase (reversible) (r_4299_REV), EC 1.2.1.3
   2 H+ + NADH + Imidazole-4-acetate + 0.0694201 prot_Q04458 -> H2O + NAD + Imidazole-4-acetaldehyde  (cytoplasm)
   Genes: HFD1

2250. 3alpha,7alpha-Dihydroxy-5beta-cholestan-26-al:NAD+ oxidoreductase (r_4300), EC 1.2.1.3
   H2O + NAD + 3alpha,7alpha-Dihydroxy-5beta-cholestan-26-al + 0.0694201 prot_Q04458 -> 2 H+ + NADH + 3alpha,7alpha-Dihydroxy-5beta-cholestanate  (cytoplasm)
   Genes: HFD1

2251. 3alpha,7alpha-Dihydroxy-5beta-cholestan-26-al:NAD+ oxidoreductase (reversible) (r_4300_REV), EC 1.2.1.3
   2 H+ + NADH + 3alpha,7alpha-Dihydroxy-5beta-cholestanate + 0.0694201 prot_Q04458 -> H2O + NAD + 3alpha,7alpha-Dihydroxy-5beta-cholestan-26-al  (cytoplasm)
   Genes: HFD1

2252. 5-Hydroxyindoleacetaldehyde:NAD+ oxidoreductase (r_4301), EC 1.2.1.3
   H2O + NAD + 5-Hydroxyindoleacetaldehyde + 0.0694201 prot_Q04458 -> 2 H+ + NADH + 5-Hydroxyindoleacetate  (cytoplasm)
   Genes: HFD1

2253. 5-Hydroxyindoleacetaldehyde:NAD+ oxidoreductase (reversible) (r_4301_REV), EC 1.2.1.3
   2 H+ + NADH + 5-Hydroxyindoleacetate + 0.0694201 prot_Q04458 -> H2O + NAD + 5-Hydroxyindoleacetaldehyde  (cytoplasm)
   Genes: HFD1

2254. N4-Acetylaminobutanal:NAD+ oxidoreductase (r_4302), EC 1.2.1.3
   H2O + NAD + N4-Acetylaminobutanal + 0.0694201 prot_Q04458 -> 2 H+ + NADH + 4-Acetamidobutanoate  (cytoplasm)
   Genes: HFD1

2255. N4-Acetylaminobutanal:NAD+ oxidoreductase (reversible) (r_4302_REV), EC 1.2.1.3
   2 H+ + NADH + 4-Acetamidobutanoate + 0.0694201 prot_Q04458 -> H2O + NAD + N4-Acetylaminobutanal  (cytoplasm)
   Genes: HFD1

2256. Fatty aldehyde dehydrogenase HFD1 (EC 1.2.1.3) (r_4303)
   H2O + NAD + trans-3-Chloroallyl aldehyde + 0.0694201 prot_Q04458 -> 2 H+ + NADH + trans-3-Chloroacrylic acid  (cytoplasm)
   Genes: HFD1

2257. Fatty aldehyde dehydrogenase HFD1 (EC 1.2.1.3) (reversible) (r_4303_REV)
   2 H+ + NADH + trans-3-Chloroacrylic acid + 0.0694201 prot_Q04458 -> H2O + NAD + trans-3-Chloroallyl aldehyde  (cytoplasm)
   Genes: HFD1

2258. Fatty aldehyde dehydrogenase HFD1 (EC 1.2.1.3) (r_4304)
   H2O + NAD + cis-3-Chloroallyl aldehyde + 0.0694201 prot_Q04458 -> 2 H+ + NADH + cis-3-Chloroacrylic acid  (cytoplasm)
   Genes: HFD1

2259. Fatty aldehyde dehydrogenase HFD1 (EC 1.2.1.3) (reversible) (r_4304_REV)
   2 H+ + NADH + cis-3-Chloroacrylic acid + 0.0694201 prot_Q04458 -> H2O + NAD + cis-3-Chloroallyl aldehyde  (cytoplasm)
   Genes: HFD1

2260. Chloroacetaldehyde:NAD+ oxidoreductase (r_4305), EC 1.2.1.3
   H2O + NAD + Chloroacetaldehyde + 0.0694201 prot_Q04458 -> 2 H+ + NADH + Chloroacetic acid  (cytoplasm)
   Genes: HFD1

2261. Chloroacetaldehyde:NAD+ oxidoreductase (reversible) (r_4305_REV), EC 1.2.1.3
   2 H+ + NADH + Chloroacetic acid + 0.0694201 prot_Q04458 -> H2O + NAD + Chloroacetaldehyde  (cytoplasm)
   Genes: HFD1

2262. Aldehyde:NAD+ oxidoreductase (r_4306), EC 1.2.1.3
   H2O + NAD + Perillyl aldehyde + 0.0694201 prot_Q04458 -> 2 H+ + NADH + Perillic acid  (cytoplasm)
   Genes: HFD1

2263. Aldehyde:NAD+ oxidoreductase (reversible) (r_4306_REV), EC 1.2.1.3
   2 H+ + NADH + Perillic acid + 0.0694201 prot_Q04458 -> H2O + NAD + Perillyl aldehyde  (cytoplasm)
   Genes: HFD1

2264. farnesal:NAD+ oxidoreductase (r_4307), EC 1.2.1.3
   H2O + NAD + 2-trans,6-trans-Farnesal + 0.0694201 prot_Q04458 -> 2 H+ + NADH + Farnesoic acid  (cytoplasm)
   Genes: HFD1

2265. farnesal:NAD+ oxidoreductase (reversible) (r_4307_REV), EC 1.2.1.3
   2 H+ + NADH + Farnesoic acid + 0.0694201 prot_Q04458 -> H2O + NAD + 2-trans,6-trans-Farnesal  (cytoplasm)
   Genes: HFD1

2266. usage_prot_Q12676
   prot_pool -> prot_Q12676  (cytoplasm)

2267. usage_prot_P38009
   prot_pool -> prot_P38009  (cytoplasm)

2268. usage_prot_P40215
   prot_pool -> prot_P40215  (cytoplasm)

2269. usage_prot_Q12674
   prot_pool -> prot_Q12674  (cytoplasm)

2270. usage_prot_P32567
   prot_pool -> prot_P32567  (cytoplasm)

2271. usage_prot_P54114
   prot_pool -> prot_P54114  (cytoplasm)

2272. usage_prot_P47771
   prot_pool -> prot_P47771  (cytoplasm)

2273. usage_prot_P49095
   prot_pool -> prot_P49095  (cytoplasm)

2274. usage_prot_P32352
   prot_pool -> prot_P32352  (cytoplasm)

2275. usage_prot_P16862
   prot_pool -> prot_P16862  (cytoplasm)

2276. usage_prot_P32874
   prot_pool -> prot_P32874  (cytoplasm)

2277. usage_prot_P07277
   prot_pool -> prot_P07277  (cytoplasm)

2278. usage_prot_Q03649
   prot_pool -> prot_Q03649  (cytoplasm)

2279. Putative esterase YMR210W (EC 3.1.1.-) (r_4309)
   H2O + 1-oleoyl-sn-glycerol + 7.13022 prot_Q03649 -> glycerol + H+ + oleate  (cytoplasm)
   Genes: MGL2

2280. oleate [cytoplasm] SLIME rxn (r_3978)
   oleate -> 0.281459 fatty acid backbone + 0.282467 C18:1 chain  (cytoplasm)

2281. usage_prot_P38625
   prot_pool -> prot_P38625  (cytoplasm)

2282. usage_prot_P24521
   prot_pool -> prot_P24521  (cytoplasm)

2283. usage_prot_Q05016
   prot_pool -> prot_Q05016  (cytoplasm)

2284. usage_prot_Q04013
   prot_pool -> prot_Q04013  (cytoplasm)

2285. usage_prot_P20107
   prot_pool -> prot_P20107  (cytoplasm)

2286. usage_prot_P47912
   prot_pool -> prot_P47912  (cytoplasm)

2287. usage_prot_Q04792
   prot_pool -> prot_Q04792  (cytoplasm)

2288. usage_prot_Q04806
   prot_pool -> prot_Q04806  (cytoplasm)

2289. usage_prot_P10174
   prot_pool -> prot_P10174  (cytoplasm)

2290. usage_prot_P38426
   prot_pool -> prot_P38426  (cytoplasm)

2291. usage_prot_P28239
   prot_pool -> prot_P28239  (cytoplasm)

2292. usage_prot_P30402
   prot_pool -> prot_P30402  (cytoplasm)

2293. usage_prot_Q03529
   prot_pool -> prot_Q03529  (cytoplasm)

2294. usage_prot_Q03262
   prot_pool -> prot_Q03262  (cytoplasm)

2295. usage_prot_P23797
   prot_pool -> prot_P23797  (cytoplasm)

2296. usage_prot_Q03266
   prot_pool -> prot_Q03266  (cytoplasm)

2297. usage_prot_Q03557
   prot_pool -> prot_Q03557  (cytoplasm)

2298. amidase (r_0199_EXP_2), EC 6.3.5.7
   4-guanidinobutanamide + H2O + 1.19866 prot_Q03557 -> 4-guanidinobutanoic acid + ammonium  (cytoplasm)
   Genes: HER2

2299. usage_prot_P25045
   prot_pool -> prot_P25045  (cytoplasm)

2300. usage_prot_Q03579
   prot_pool -> prot_Q03579  (cytoplasm)

2301. usage_prot_P04046
   prot_pool -> prot_P04046  (cytoplasm)

2302. usage_prot_P40416
   prot_pool -> prot_P40416  (cytoplasm)

2303. usage_prot_P00331
   prot_pool -> prot_P00331  (cytoplasm)

2304. usage_prot_Q04952
   prot_pool -> prot_Q04952  (cytoplasm)

2305. usage_prot_P40308
   prot_pool -> prot_P40308  (cytoplasm)

2306. usage_prot_Q04894
   prot_pool -> prot_Q04894  (cytoplasm)

2307. usage_prot_P40988
   prot_pool -> prot_P40988  (cytoplasm)

2308. usage_prot_Q04902
   prot_pool -> prot_Q04902  (cytoplasm)

2309. usage_prot_P42222
   prot_pool -> prot_P42222  (cytoplasm)

2310. usage_prot_P38921
   prot_pool -> prot_P38921  (cytoplasm)

2311. usage_prot_P53982
   prot_pool -> prot_P53982  (cytoplasm)

2312. usage_prot_P53966
   prot_pool -> prot_P53966  (cytoplasm)

2313. usage_prot_P53615
   prot_pool -> prot_P53615  (cytoplasm)

2314. bicarbonate formation (r_1667)
   CO2 + H2O + 7.34604e-06 prot_P53615 -> bicarbonate + H+  (cytoplasm)
   Genes: NCE103

2315. bicarbonate formation (reversible) (r_1667_REV)
   bicarbonate + H+ + 7.34604e-06 prot_P53615 -> CO2 + H2O  (cytoplasm)
   Genes: NCE103

2316. usage_prot_P28834
   prot_pool -> prot_P28834  (cytoplasm)

2317. usage_prot_P53961
   prot_pool -> prot_P53961  (cytoplasm)

2318. usage_prot_Q10740
   prot_pool -> prot_Q10740  (cytoplasm)

2319. leukotriene A4 hydrolase (r_0703), EC 3.3.2.6
   H2O + leukotriene A4 + 1.069 prot_Q10740 -> (5S,6S)-di-HETE  (cytoplasm)
   Genes: LAP2

2320. leukotriene A4 hydrolase (reversible) (r_0703_REV), EC 3.3.2.6
   (5S,6S)-di-HETE + 4.1321 prot_Q10740 -> H2O + leukotriene A4  (cytoplasm)
   Genes: LAP2

2321. leukotriene A4 hydrolase (r_0705), EC 3.3.2.6
   H2O + leukotriene A4 + 1.069 prot_Q10740 -> Delta(6)-trans,Delta(8)-cis-leukotriene B4  (cytoplasm)
   Genes: LAP2

2322. leukotriene A4 hydrolase (reversible) (r_0705_REV), EC 3.3.2.6
   Delta(6)-trans,Delta(8)-cis-leukotriene B4 + 4.1321 prot_Q10740 -> H2O + leukotriene A4  (cytoplasm)
   Genes: LAP2

2323. leukotriene A4 hydrolase (r_0707), EC 3.3.2.6
   H2O + leukotriene A4 + 1.069 prot_Q10740 -> leukotriene B4  (cytoplasm)
   Genes: LAP2

2324. leukotriene A4 hydrolase (reversible) (r_0707_REV), EC 3.3.2.6
   leukotriene B4 + 4.1321 prot_Q10740 -> H2O + leukotriene A4  (cytoplasm)
   Genes: LAP2

2325. usage_prot_P53954
   prot_pool -> prot_P53954  (cytoplasm)

2326. usage_prot_P00424
   prot_pool -> prot_P00424  (cytoplasm)

2327. usage_prot_P53950
   prot_pool -> prot_P53950  (cytoplasm)

2328. usage_prot_P53943
   prot_pool -> prot_P53943  (cytoplasm)

2329. usage_prot_P12695
   prot_pool -> prot_P12695  (cytoplasm)

2330. usage_prot_P32048
   prot_pool -> prot_P32048  (cytoplasm)

2331. usage_prot_P53934
   prot_pool -> prot_P53934  (cytoplasm)

2332. usage_prot_P50944
   prot_pool -> prot_P50944  (cytoplasm)

2333. usage_prot_P06208
   prot_pool -> prot_P06208  (cytoplasm)

2334. usage_prot_P50942
   prot_pool -> prot_P50942  (cytoplasm)

2335. PI 3-P phosphatase (1-16:0, 2-16:1), cytoplasm (r_3120_EXP_2), EC 3.1.3.-, 3.1.3.36, 3.1.3.64
   H2O + 1-phosphatidyl-1D-myo-inositol 3-phosphate (1-16:0, 2-16:1) + 3.36694 prot_P50942 -> 2 H+ + phosphate + 1-phosphatidyl-1D-myo-inositol (1-16:0, 2-16:1)  (cytoplasm)
   Genes: INP52

2336. PI 3-P phosphatase (1-16:1, 2-16:1), cytoplasm (r_3121_EXP_2), EC 3.1.3.-, 3.1.3.36, 3.1.3.64
   H2O + 1-phosphatidyl-1D-myo-inositol 3-phosphate (1-16:1, 2-16:1) + 3.36694 prot_P50942 -> 2 H+ + phosphate + 1-phosphatidyl-1D-myo-inositol (1-16:1, 2-16:1)  (cytoplasm)
   Genes: INP52

2337. PI 3-P phosphatase (1-18:0, 2-16:1), cytoplasm (r_3122_EXP_2), EC 3.1.3.-, 3.1.3.36, 3.1.3.64
   H2O + 1-phosphatidyl-1D-myo-inositol 3-phosphate (1-18:0, 2-16:1) + 3.36694 prot_P50942 -> 2 H+ + phosphate + 1-phosphatidyl-1D-myo-inositol (1-18:0, 2-16:1)  (cytoplasm)
   Genes: INP52

2338. PI 3-P phosphatase (1-18:1, 2-16:1), cytoplasm (r_3123_EXP_2), EC 3.1.3.-, 3.1.3.36, 3.1.3.64
   H2O + 1-phosphatidyl-1D-myo-inositol 3-phosphate (1-18:1, 2-16:1) + 3.36694 prot_P50942 -> 2 H+ + phosphate + 1-phosphatidyl-1D-myo-inositol (1-18:1, 2-16:1)  (cytoplasm)
   Genes: INP52

2339. PI 3-P phosphatase (1-16:0, 2-18:1), cytoplasm (r_3124_EXP_2), EC 3.1.3.-, 3.1.3.36, 3.1.3.64
   H2O + 1-phosphatidyl-1D-myo-inositol 3-phosphate (1-16:0, 2-18:1) + 3.36694 prot_P50942 -> 2 H+ + phosphate + 1-phosphatidyl-1D-myo-inositol (1-16:0, 2-18:1)  (cytoplasm)
   Genes: INP52

2340. PI 3-P phosphatase (1-16:1, 2-18:1), cytoplasm (r_3125_EXP_2), EC 3.1.3.-, 3.1.3.36, 3.1.3.64
   H2O + 1-phosphatidyl-1D-myo-inositol 3-phosphate (1-16:1, 2-18:1) + 3.36694 prot_P50942 -> 2 H+ + phosphate + 1-phosphatidyl-1D-myo-inositol (1-16:1, 2-18:1)  (cytoplasm)
   Genes: INP52

2341. PI 3-P phosphatase (1-18:0, 2-18:1), cytoplasm (r_3126_EXP_2), EC 3.1.3.-, 3.1.3.36, 3.1.3.64
   H2O + 1-phosphatidyl-1D-myo-inositol 3-phosphate (1-18:0, 2-18:1) + 3.36694 prot_P50942 -> 2 H+ + phosphate + 1-phosphatidyl-1D-myo-inositol (1-18:0, 2-18:1)  (cytoplasm)
   Genes: INP52

2342. PI 3-P phosphatase (1-18:1, 2-18:1), cytoplasm (r_3127_EXP_2), EC 3.1.3.-, 3.1.3.36, 3.1.3.64
   H2O + 1-phosphatidyl-1D-myo-inositol 3-phosphate (1-18:1, 2-18:1) + 3.36694 prot_P50942 -> 2 H+ + phosphate + 1-phosphatidyl-1D-myo-inositol (1-18:1, 2-18:1)  (cytoplasm)
   Genes: INP52

2343. PI 3,5-P2 phosphatase (1-16:0, 2-16:1), cytoplasm (r_3184_EXP_1), EC 3.1.3.-, 3.1.3.36
   H2O + 1-phosphatidyl-1D-myo-inositol 3,5-bisphosphate (1-16:0, 2-16:1) + 3.36694 prot_P50942 -> 2 H+ + phosphate + 1-phosphatidyl-1D-myo-inositol 3-phosphate (1-16:0, 2-16:1)  (cytoplasm)
   Genes: INP52

2344. PI 3-P phosphatase (1-16:0, 2-16:1), cytoplasm (r_3120_EXP_3), EC 3.1.3.-, 3.1.3.36, 3.1.3.64
   H2O + 1-phosphatidyl-1D-myo-inositol 3-phosphate (1-16:0, 2-16:1) + 3.14588 prot_Q12271 -> 2 H+ + phosphate + 1-phosphatidyl-1D-myo-inositol (1-16:0, 2-16:1)  (cytoplasm)
   Genes: INP53

2345. PI 3,5-P2 phosphatase (1-16:1, 2-16:1), cytoplasm (r_3185_EXP_1), EC 3.1.3.-, 3.1.3.36
   H2O + 1-phosphatidyl-1D-myo-inositol 3,5-bisphosphate (1-16:1, 2-16:1) + 3.36694 prot_P50942 -> 2 H+ + phosphate + 1-phosphatidyl-1D-myo-inositol 3-phosphate (1-16:1, 2-16:1)  (cytoplasm)
   Genes: INP52

2346. PI 3-P phosphatase (1-16:1, 2-16:1), cytoplasm (r_3121_EXP_3), EC 3.1.3.-, 3.1.3.36, 3.1.3.64
   H2O + 1-phosphatidyl-1D-myo-inositol 3-phosphate (1-16:1, 2-16:1) + 3.14588 prot_Q12271 -> 2 H+ + phosphate + 1-phosphatidyl-1D-myo-inositol (1-16:1, 2-16:1)  (cytoplasm)
   Genes: INP53

2347. PI 3,5-P2 phosphatase (1-18:0, 2-16:1), cytoplasm (r_3186_EXP_1), EC 3.1.3.-, 3.1.3.36
   H2O + 1-phosphatidyl-1D-myo-inositol 3,5-bisphosphate (1-18:0, 2-16:1) + 3.36694 prot_P50942 -> 2 H+ + phosphate + 1-phosphatidyl-1D-myo-inositol 3-phosphate (1-18:0, 2-16:1)  (cytoplasm)
   Genes: INP52

2348. PI 3-P phosphatase (1-18:0, 2-16:1), cytoplasm (r_3122_EXP_3), EC 3.1.3.-, 3.1.3.36, 3.1.3.64
   H2O + 1-phosphatidyl-1D-myo-inositol 3-phosphate (1-18:0, 2-16:1) + 3.14588 prot_Q12271 -> 2 H+ + phosphate + 1-phosphatidyl-1D-myo-inositol (1-18:0, 2-16:1)  (cytoplasm)
   Genes: INP53

2349. PI 3,5-P2 phosphatase (1-18:1, 2-16:1), cytoplasm (r_3187_EXP_1), EC 3.1.3.-, 3.1.3.36
   H2O + 1-phosphatidyl-1D-myo-inositol 3,5-bisphosphate (1-18:1, 2-16:1) + 3.36694 prot_P50942 -> 2 H+ + phosphate + 1-phosphatidyl-1D-myo-inositol 3-phosphate (1-18:1, 2-16:1)  (cytoplasm)
   Genes: INP52

2350. PI 3-P phosphatase (1-18:1, 2-16:1), cytoplasm (r_3123_EXP_3), EC 3.1.3.-, 3.1.3.36, 3.1.3.64
   H2O + 1-phosphatidyl-1D-myo-inositol 3-phosphate (1-18:1, 2-16:1) + 3.14588 prot_Q12271 -> 2 H+ + phosphate + 1-phosphatidyl-1D-myo-inositol (1-18:1, 2-16:1)  (cytoplasm)
   Genes: INP53

2351. PI 3,5-P2 phosphatase (1-16:0, 2-18:1), cytoplasm (r_3188_EXP_1), EC 3.1.3.-, 3.1.3.36
   H2O + 1-phosphatidyl-1D-myo-inositol 3,5-bisphosphate (1-16:0, 2-18:1) + 3.36694 prot_P50942 -> 2 H+ + phosphate + 1-phosphatidyl-1D-myo-inositol 3-phosphate (1-16:0, 2-18:1)  (cytoplasm)
   Genes: INP52

2352. PI 3-P phosphatase (1-16:0, 2-18:1), cytoplasm (r_3124_EXP_3), EC 3.1.3.-, 3.1.3.36, 3.1.3.64
   H2O + 1-phosphatidyl-1D-myo-inositol 3-phosphate (1-16:0, 2-18:1) + 3.14588 prot_Q12271 -> 2 H+ + phosphate + 1-phosphatidyl-1D-myo-inositol (1-16:0, 2-18:1)  (cytoplasm)
   Genes: INP53

2353. PI 3,5-P2 phosphatase (1-16:1, 2-18:1), cytoplasm (r_3189_EXP_1), EC 3.1.3.-, 3.1.3.36
   H2O + 1-phosphatidyl-1D-myo-inositol 3,5-bisphosphate (1-16:1, 2-18:1) + 3.36694 prot_P50942 -> 2 H+ + phosphate + 1-phosphatidyl-1D-myo-inositol 3-phosphate (1-16:1, 2-18:1)  (cytoplasm)
   Genes: INP52

2354. PI 3-P phosphatase (1-16:1, 2-18:1), cytoplasm (r_3125_EXP_3), EC 3.1.3.-, 3.1.3.36, 3.1.3.64
   H2O + 1-phosphatidyl-1D-myo-inositol 3-phosphate (1-16:1, 2-18:1) + 3.14588 prot_Q12271 -> 2 H+ + phosphate + 1-phosphatidyl-1D-myo-inositol (1-16:1, 2-18:1)  (cytoplasm)
   Genes: INP53

2355. PI 3,5-P2 phosphatase (1-18:0, 2-18:1), cytoplasm (r_3190_EXP_1), EC 3.1.3.-, 3.1.3.36
   H2O + 1-phosphatidyl-1D-myo-inositol 3,5-bisphosphate (1-18:0, 2-18:1) + 3.36694 prot_P50942 -> 2 H+ + phosphate + 1-phosphatidyl-1D-myo-inositol 3-phosphate (1-18:0, 2-18:1)  (cytoplasm)
   Genes: INP52

2356. PI 3-P phosphatase (1-18:0, 2-18:1), cytoplasm (r_3126_EXP_3), EC 3.1.3.-, 3.1.3.36, 3.1.3.64
   H2O + 1-phosphatidyl-1D-myo-inositol 3-phosphate (1-18:0, 2-18:1) + 3.14588 prot_Q12271 -> 2 H+ + phosphate + 1-phosphatidyl-1D-myo-inositol (1-18:0, 2-18:1)  (cytoplasm)
   Genes: INP53

2357. PI 3,5-P2 phosphatase (1-18:1, 2-18:1), cytoplasm (r_3191_EXP_1), EC 3.1.3.-, 3.1.3.36
   H2O + 1-phosphatidyl-1D-myo-inositol 3,5-bisphosphate (1-18:1, 2-18:1) + 3.36694 prot_P50942 -> 2 H+ + phosphate + 1-phosphatidyl-1D-myo-inositol 3-phosphate (1-18:1, 2-18:1)  (cytoplasm)
   Genes: INP52

2358. PI 3-P phosphatase (1-18:1, 2-18:1), cytoplasm (r_3127_EXP_3), EC 3.1.3.-, 3.1.3.36, 3.1.3.64
   H2O + 1-phosphatidyl-1D-myo-inositol 3-phosphate (1-18:1, 2-18:1) + 3.14588 prot_Q12271 -> 2 H+ + phosphate + 1-phosphatidyl-1D-myo-inositol (1-18:1, 2-18:1)  (cytoplasm)
   Genes: INP53

2359. PI 4,5-P2 phosphatase (1-16:0, 2-16:1), cytoplasm (r_3200_EXP_2), EC 3.1.3.-, 3.1.3.36
   H2O + 1-phosphatidyl-1D-myo-inositol 4,5-bisphosphate (1-16:0, 2-16:1) + 3.36694 prot_P50942 -> 2 H+ + phosphate + 1-phosphatidyl-1D-myo-inositol 4-phosphate (1-16:0, 2-16:1)  (cytoplasm)
   Genes: INP52